One subsystem of AGORA2 Staphylococcus aureus M1015, a genome-scale metabolic model of Staphylococcus aureus M1015, version 2.01: 23 reactions and 14 genes.

1. Carbamoyl-Phosphate Synthase (Glutamine-Hydrolysing), EC 6.3.5.5
   2 ATP + L-glutamine + H2O + Bicarbonate → 2 ADP + Carbamoyl phosphate + L-glutamate + 2 H+ + phosphate  (cytosol)
   Genes: 1158709.3.1242_4.peg or 1158709.3.1243_1.peg
   Rhea 18636; KEGG R00575; MetaNetX MNXR96485

2. aspartate carbamoyltransferase, EC 2.1.3.2
   L-aspartate + Carbamoyl phosphate → N-Carbamoyl-L-aspartate + H+ + phosphate  (cytosol)
   Genes: 1158709.3.1240_5.peg
   Rhea 20016; KEGG R01397; MetaNetX MNXR96080

3. Dihydroorotase, EC 3.5.2.3
   (S)-dihydroorotate + H2O ⇌ N-Carbamoyl-L-aspartate + H+  (cytosol)
   Genes: 1158709.3.1241_6.peg
   Rhea 24299; KEGG R01993; MetaNetX MNXR97428

4. CTP Synthase (Glutamine), EC 6.3.4.2
   ATP + L-glutamine + H2O + UTP → ADP + CTP + L-glutamate + 2 H+ + phosphate  (cytosol)
   Genes: 1158709.3.2145_19.peg
   Rhea 26429; KEGG R00573; MetaNetX MNXR96945

5. dihydoorotic acid dehydrogenase (quinone8), EC 1.3.5.2
   (S)-dihydroorotate + Ubiquinone-8 → Orotate + Ubiquinol-8  (cytosol)
   Genes: 1158709.3.2597_12.peg
   MetaNetX MNXR68704

6. Orotidine-5-phosphate pyrophosphate phosphoribosyltransferase, EC 2.4.2.10
   Orotate + 5-Phospho-alpha-D-ribose 1-diphosphate → Orotidine 5-phosphate + Diphosphate  (cytosol)
   Genes: 1158709.3.1245_13.peg
   MetaNetX MNXR69599

7. Orotidine-5-Phosphate Decarboxylase, EC 4.1.1.23
   H+ + Orotidine 5-phosphate → CO2 + UMP  (cytosol)
   Genes: 1158709.3.1244_14.peg
   Rhea 11599; KEGG R00965; MetaNetX MNXR102190

8. dihydroorotic acid (menaquinone-8), EC 1.3.5.2
   (S)-dihydroorotate + Menaquinone 8 → Menaquinol 8 + Orotate  (cytosol)
   Genes: 1158709.3.2597_12.peg
   MetaNetX MNXR26702

9. Uridine Kinase (ATP:Uridine), EC 2.7.1.213, 2.7.1.48
   ATP + Uridine → ADP + H+ + UMP  (cytosol)
   Genes: U55_RS12680
   KEGG R00964; MetaNetX MNXR105162

10. cytidine kinase (dCTP:Cytidine), EC 2.7.1.48
   Cytidine + dCTP → CMP + dCDP + H+  (cytosol)
   Genes: U55_RS12680
   MetaNetX MNXR73903

11. cytidine kinase (dUTP:Cytidine), EC 2.7.1.48
   Cytidine + dUTP → CMP + dUDP + H+  (cytosol)
   Genes: U55_RS12680
   MetaNetX MNXR73904

12. cytidine kinase (dATP:Cytidine), EC 2.7.1.48
   Cytidine + dATP → CMP + dADP + H+  (cytosol)
   Genes: U55_RS12680
   MetaNetX MNXR59265

13. cytidine kinase (dGTP:Cytidine), EC 2.7.1.48
   Cytidine + dGTP → CMP + dGDP + H+  (cytosol)
   Genes: U55_RS12680
   MetaNetX MNXR73843

14. cytidine kinase (dTTP:Cytidine), EC 2.7.1.48
   Cytidine + dTTP → CMP + dTDP + H+  (cytosol)
   Genes: U55_RS12680
   MetaNetX MNXR73844

15. uridine kinase (GTP:Uridine), EC 2.7.1.48
   GTP + Uridine → GDP + H+ + UMP  (cytosol)
   Genes: U55_RS12680
   KEGG R00968; MetaNetX MNXR105163

16. uridine kinase (ITP:Uridine), EC 2.7.1.48
   ITP(3-) + Uridine → H+ + IDP(3-) + UMP  (cytosol)
   Genes: U55_RS12680
   KEGG R00970; MetaNetX MNXR105164

17. uridine kinase (UTP:Uridine), EC 2.7.1.48
   Uridine + UTP → H+ + UDP + UMP  (cytosol)
   Genes: U55_RS12680
   MetaNetX MNXR73712

18. uridine kinase (dCTP:Uridine), EC 2.7.1.48
   dCTP + Uridine → dCDP + H+ + UMP  (cytosol)
   Genes: U55_RS12680
   MetaNetX MNXR73895

19. uridine kinase (dUTP:Uridine), EC 2.7.1.48
   dUTP + Uridine → dUDP + H+ + UMP  (cytosol)
   Genes: U55_RS12680
   MetaNetX MNXR73896

20. uridine kinase (dATP:Uridine), EC 2.7.1.48
   dATP + Uridine → dADP + H+ + UMP  (cytosol)
   Genes: U55_RS12680
   MetaNetX MNXR59266

21. uridine kinase (dGTP:Uridine), EC 2.7.1.48
   dGTP + Uridine → dGDP + H+ + UMP  (cytosol)
   Genes: U55_RS12680
   MetaNetX MNXR73814

22. uridine kinase (dTTP:Uridine), EC 2.7.1.48
   dTTP + Uridine → dTDP + H+ + UMP  (cytosol)
   Genes: U55_RS12680
   MetaNetX MNXR73845

23. yUMP synthetase, EC 4.2.1.70
   alpha-D-Ribose 5-phosphate + uracil ⇌ H2O + Pseudouridine 5-phosphate  (cytosol)
   Genes: (U55_RS10705 and U55_RS15425) or (unknown gene and U55_RS13365 and unknown gene and U55_RS12105 and unknown gene and U55_RS10335)
   MetaNetX MNXR70083

Genes: 1158709.3.1240_5.peg, 1158709.3.1242_4.peg, 1158709.3.1243_1.peg, 1158709.3.2145_19.peg, 1158709.3.2597_12.peg, 1158709.3.1241_6.peg, 1158709.3.1244_14.peg, 1158709.3.1245_13.peg, U55_RS12680, U55_RS10705, U55_RS15425, U55_RS13365, U55_RS12105, U55_RS10335

Subsystem: Pyrimidine synthesis